filtered-Reactions.tbl (DriesClose/Validation-PaRMMoSaHN): octane oxidation
Organism: an organism or community that the file does not name
25 reactions and 1 gene.

- H2O + NADP + 2,5-Dioxopentanoate ⇌ 2 H+ + 2-Oxoglutarate + NADPH in the cytosol. 2,5-dioxopentanoate:NADP+ 5-oxidoreductase (EC 1.2.1.3, 1.1.1.70), encoded by KDHFCO_12640. KEGG R00264; MetaNetX MNXR106443.
- H2O + NAD + Acetaldehyde → 2 H+ + NADH + Acetate in the cytosol. Acetaldehyde:NAD+ oxidoreductase (EC 1.2.1.3, 1.1.1.70), encoded by KDHFCO_12640. KEGG R00710; MetaNetX MNXR95749.
- 2 H+ + NADH + beta-Alanine ⇌ H2O + NAD + 3-Aminopropanal in the cytosol. 3-aminopropanal:NAD+ oxidoreductase (EC 1.2.1.3, 1.1.1.70), encoded by KDHFCO_12640. KEGG R00904; MetaNetX MNXR95748.
- H2O + NAD + D-Glyceraldehyde → 2 H+ + NADH + Glycerate in the cytosol. D-Glyceraldehyde:NAD+ oxidoreductase (EC 1.2.1.3, 1.1.1.70), encoded by KDHFCO_12640. KEGG R01752; MetaNetX MNXR100310.
- H2O + NADP + 4-Aminobutanal → 2 H+ + NADPH + GABA in the cytosol. 4-Aminobutyraldehyde:NAD+ oxidoreductase (EC 1.2.1.3, 1.1.1.70), encoded by KDHFCO_12640. KEGG R01986; MetaNetX MNXR94991.
- H2O + NAD + 4-Aminobutanal → 2 H+ + NADH + GABA in the cytosol. 4-aminobutanal:NAD+ 1-oxidoreductase (EC 1.2.1.3, 1.1.1.70), encoded by KDHFCO_12640. KEGG R02549; MetaNetX MNXR95191.
- H2O + NAD + Indoleacetaldehyde ⇌ 2 H+ + NADH + Indoleacetate in the cytosol. Indole-3-acetaldehyde:NAD+ oxidoreductase (EC 1.2.1.3, 1.1.1.70), encoded by KDHFCO_12640. KEGG R02678; MetaNetX MNXR95744.
- H2O + NAD + 2-Propyn-1-al ⇌ 2 H+ + NADH + Propynoate in the cytosol. 2-Propyn-1-al:NAD+ oxidoreductase (EC 1.2.1.3, 1.1.1.70), encoded by KDHFCO_12640. KEGG R02940; MetaNetX MNXR107839.
- 2 H2O + NAD + Glucurone → 3 H+ + NADH + D-Glucarate in the cytosol. D-Glucuronolactone:NAD+ oxidoreductase (EC 1.2.1.3, 1.1.1.70), encoded by KDHFCO_12640. KEGG R02957; MetaNetX MNXR95753.
- H2O + NAD + 4-Trimethylammoniobutanal ⇌ 2 H+ + NADH + gamma-butyrobetaine in the cytosol. 4-Trimethylammoniobutanal:NAD+ 1-oxidoreductase (EC 1.2.1.3, 1.1.1.70), encoded by KDHFCO_12640. KEGG R03283; MetaNetX MNXR108074.
- H2O + NAD + Protocatechuatealdehyde ⇌ 2 H+ + NADH + Homoprotocatechuate in the cytosol. 3,4-Dihydroxyphenylacetaldehyde:NAD+ oxidoreductase (EC 1.2.1.3, 1.1.1.70), encoded by KDHFCO_12640. KEGG R03300; MetaNetX MNXR94831.
- H2O + NAD + 3-Oxo-2-methylpropanoate ⇌ 2 H+ + NADH + Methylmalonate in the cytosol. (S)-Methylmalonate semialdehyde:NAD+ oxidoreductase (EC 1.2.1.3, 1.1.1.70), encoded by KDHFCO_12640.
- H2O + NAD + Imidazole acetaldehyde ⇌ 2 H+ + NADH + 4-Imidazoleacetate in the cytosol. Imidazole acetaldehyde:NAD+ oxidoreductase (EC 1.2.1.3, 1.1.1.70), encoded by KDHFCO_12640. KEGG R04065; MetaNetX MNXR95745.
- H2O + NAD + 3alpha,7alpha-Dihydroxy-5beta-cholestan-26-al ⇌ 2 H+ + NADH + 3alpha,7alpha-Dihydroxy-5beta-cholestanate in the cytosol. 3alpha,7alpha-Dihydroxy-5beta-cholestan-26-al:NAD+ oxidoreductase (EC 1.2.1.3, 1.1.1.70), encoded by KDHFCO_12640. KEGG R04506; MetaNetX MNXR108934.
- H2O + NAD + 3,4-Dihydroxymandelaldehyde ⇌ 2 H+ + NADH + Dihydroxymandelic acid in the cytosol. 3,4-Dihydroxymandelaldehyde:NAD+ oxidoreductase (EC 1.2.1.3, 1.1.1.70), encoded by KDHFCO_12640. KEGG R04882; MetaNetX MNXR109188.
- H2O + NAD + 3-Methoxy-4-hydroxyphenylglycolaldehyde ⇌ 2 H+ + NADH + Vanillylmandelic acid in the cytosol. 3-Methoxy-4-hydroxyphenylglycolaldehyde:NAD+ oxidoreductase (EC 1.2.1.3, 1.1.1.70), encoded by KDHFCO_12640. KEGG R04891; MetaNetX MNXR109196.
- H2O + NAD + 5-Hydroxyindoleacetaldehyde ⇌ 2 H+ + NADH + 5-Hydroxyindoleacetate in the cytosol. 5-Hydroxyindoleacetaldehyde:NAD+ oxidoreductase (EC 1.2.1.3, 1.1.1.70), encoded by KDHFCO_12640. KEGG R04903; MetaNetX MNXR109205.
- H2O + NAD + N4-Acetylaminobutanal ⇌ 2 H+ + NADH + 4-Acetamidobutanoate in the cytosol. N4-Acetylaminobutanal:NAD+ oxidoreductase (EC 1.2.1.3, 1.1.1.70), encoded by KDHFCO_12640. KEGG R05050; MetaNetX MNXR101805.
- H2O + NAD + 2-Chloroethanal ⇌ 2 H+ + NADH + Chloroacetic acid in the cytosol. Chloroacetaldehyde:NAD+ oxidoreductase (EC 1.2.1.3, 1.1.1.70), encoded by KDHFCO_12640. KEGG R05286; MetaNetX MNXR109457.
- H2O + NAD + Perillaldehyde ⇌ 2 H+ + NADH + Perillic acid in the cytosol. Aldehyde:NAD+ oxidoreductase (EC 1.2.1.3, 1.1.1.70), encoded by KDHFCO_12640. KEGG R06366; MetaNetX MNXR110183.
- H2O + NAD + octanal ⇌ 2 H+ + NADH + octanoate in the cytosol. 1-octanal dehydrogenase (NAD+) (EC 1.2.1.3, 1.1.1.70), encoded by KDHFCO_12640. MetaNetX MNXR95760.
- H2O + NAD + 1-Octanal ⇌ 2 H+ + NADH + octanoate in the cytosol. fatty aldehyde dehydrogenase (EC 1.2.1.3, 1.1.1.70), encoded by KDHFCO_12640.
- H2O + NADP + Acetaldehyde → 2 H+ + NADPH + Acetate in the cytosol. aldehyde dehydrogenase, putative / antiquitin, putative (EC 1.2.1.3, 1.1.1.70), encoded by KDHFCO_12640.
- H2O + NAD + 3-Butyn-1-al ⇌ 2 H+ + NADH + 3-Butynoate in the cytosol. 3-Butyn-1-al:NAD+ oxidoreductase (EC 1.2.1.3, 1.1.1.70), encoded by KDHFCO_12640.
- H2O + NAD + 2-Oxopropanal → 2 H+ + Pyruvate + NADH in the cytosol. ALDEHYDE DEHYDROGENASE (EC 1.2.1.3, 1.1.1.70), encoded by KDHFCO_12640.